Glutamate metabolism in Pseudopropionibacterium propionicum F0230a
Subsystem of EMBL GEMs Pseudopropionibacterium propionicum F0230a, a genome-scale metabolic model of Pseudopropionibacterium propionicum F0230a. It holds 3 reactions and 3 genes.
The model file names no subsystems; reactions are grouped by the subsystem or pathway that their identifiers have in BiGG, VMH, KEGG or MetaCyc, so a group may be only a fragment of its pathway.

reaction | equation | compartment | EC | gene rule | PMID
Glutamine synthetase | ATP + L-Glutamate + Ammonium → ADP + L-Glutamine + H+ + Phosphate | cytosol | 6.3.1.2 | WP_014847561.1 | -
Glutamate Decarboxylase | L-Glutamate + H+ → 4-Aminobutanoate + CO2 | cytosol | 4.1.1.15 | WP_041697778.1 | -
Glutamate dehydrogenase (NADP) | L-Glutamate + H2O + NADP+ ⇌ 2-Oxoglutarate + H+ + NADPH + Ammonium | cytosol | 1.4.1.4 | gdhA | -